phosphatidylethanolamine biosynthesis I in an organism or community that the file does not name
Subsystem of miBC2022_Anaerocaecibacter_muris_CLA_AA_M11-draft (thh32/MiMiC2), a genome-scale metabolic model of an organism or community that the file does not name. It holds 16 reactions and 1 gene.

1. Phsophatidyl-L-serine carboxy-lyase, EC 4.1.1.65
   H+ + ps_BS => CO2 + Phosphatidylethanolamine  (cytosol)
   Genes: NODE_6_length_149507_cov_461.764699_118326_119123

2. Phosphatidylserine decarboxylase (n-C12:0), EC 4.1.1.65
   2 H+ + phosphatidylserine didodecanoyl => CO2 + phosphatidylethanolamine didodecanoyl  (cytosol)
   Genes: NODE_6_length_149507_cov_461.764699_118326_119123

3. Phosphatidylserine decarboxylase (n-C14:0), EC 4.1.1.65
   2 H+ + phosphatidylserine ditetradecanoyl => CO2 + phosphatidylethanolamine ditetradecanoyl  (cytosol)
   Genes: NODE_6_length_149507_cov_461.764699_118326_119123

4. Phosphatidylserine decarboxylase (n-C14:1), EC 4.1.1.65
   2 H+ + phosphatidylserine ditetradec-7-enoyl => CO2 + phosphatidylethanolamine ditetradec-7-enoyl  (cytosol)
   Genes: NODE_6_length_149507_cov_461.764699_118326_119123

5. Phosphatidylserine decarboxylase (n-C16:0), EC 4.1.1.65
   2 H+ + phosphatidylserine dihexadecanoyl => CO2 + phosphatidylethanolamine dihexadecanoyl  (cytosol)
   Genes: NODE_6_length_149507_cov_461.764699_118326_119123

6. Phosphatidylserine decarboxylase (n-C16:1), EC 4.1.1.65
   2 H+ + phosphatidylserine dihexadec-9-enoyl => CO2 + phosphatidylethanolamine dihexadec-9enoyl  (cytosol)
   Genes: NODE_6_length_149507_cov_461.764699_118326_119123

7. Phosphatidylserine decarboxylase (n-C18:0), EC 4.1.1.65
   2 H+ + phosphatidylserine dioctadecanoyl => CO2 + phosphatidylethanolamine dioctadecanoyl  (cytosol)
   Genes: NODE_6_length_149507_cov_461.764699_118326_119123

8. Phosphatidylserine decarboxylase (n-C18:1), EC 4.1.1.65
   2 H+ + phosphatidylserine dioctadec-11-enoyl => CO2 + phosphatidylethanolamine dioctadec-11-enoyl  (cytosol)
   Genes: NODE_6_length_149507_cov_461.764699_118326_119123

9. Phosphatidylserine decarboxylase (Ecoli), EC 4.1.1.65
   H+ + phosphatidylserine (Ecoli) => CO2 + Phosphatidylethanolamine (Ecoli)  (cytosol)
   Genes: NODE_6_length_149507_cov_461.764699_118326_119123

10. isoheptadecanoyl-phosphatidylserine decarboxylase, EC 4.1.1.65
   2 H+ + Diisoheptadecanoylphosphatidylserine <=> CO2 + Diisoheptadecanoylphosphatidylethanolamine  (cytosol)
   Genes: NODE_6_length_149507_cov_461.764699_118326_119123

11. anteisoheptadecanoyl-phosphatidylserine decarboxylase, EC 4.1.1.65
   2 H+ + Dianteisoheptadecanoylphosphatidylserine <=> CO2 + Dianteisoheptadecanoylphosphatidylethanolamine  (cytosol)
   Genes: NODE_6_length_149507_cov_461.764699_118326_119123

12. isotetradecanoyl-phosphatidylserine decarboxylase, EC 4.1.1.65
   2 H+ + Diisotetradecanoylphosphatidylserine <=> CO2 + Diisotetradecanoylphosphatidylethanolamine  (cytosol)
   Genes: NODE_6_length_149507_cov_461.764699_118326_119123

13. isopentadecanoyl-phosphatidylserine decarboxylase, EC 4.1.1.65
   2 H+ + Diisopentadecanoylphosphatidylserine <=> CO2 + Diisopentadecanoylphosphatidylethanolamine  (cytosol)
   Genes: NODE_6_length_149507_cov_461.764699_118326_119123

14. anteisopentadecanoyl-phosphatidylserine decarboxylase, EC 4.1.1.65
   2 H+ + Dianteisopentadecanoylphosphatidylserine <=> CO2 + Dianteisopentadecanoylphosphatidylethanolamine  (cytosol)
   Genes: NODE_6_length_149507_cov_461.764699_118326_119123

15. isohexadecanoyl-phosphatidylserine decarboxylase, EC 4.1.1.65
   2 H+ + Diisohexadecanoylphosphatidylserine <=> CO2 + Diisohexadecanoylphosphatidylethanolamine  (cytosol)
   Genes: NODE_6_length_149507_cov_461.764699_118326_119123

16. hydroxyarchaetidylserine decarboxylase, EC 4.1.1.65
   H+ + 2-O-(3’-hydroxy)phytanyl-3-O-phytanyl-sn-glycero-l-phosphoserine => CO2 + 2-O-(3’-hydroxy)phytanyl-3-O-phytanyl-sn-glycero-l-phosphoethanolamine  (cytosol)
   Genes: NODE_6_length_149507_cov_461.764699_118326_119123